KBase model GCF_000236705.1: D-Glutamine and D-glutamate metabolism
Organism: Owenweeksia hongkongensis DSM 17368
3 reactions and 3 genes.
The model file names no subsystems; reactions are grouped by the subsystem or pathway that their identifiers have in BiGG, VMH, KEGG or MetaCyc, so a group may be only a fragment of its pathway.

1. UDP-N-acetylmuramate:L-alanine ligase (ADP-forming) (rxn02286_c0), EC 6.3.2.8
   ATP + L-Alanine + UDP-MurNAc → ADP + Phosphate + H+ + UDP-N-acetylmuramoyl-L-alanine  (cytosol)
   Genes: OWEHO_RS13935

2. UDP-N-acetylmuramoyl-L-alanine:D-glutamate ligase(ADP-forming) (rxn02008_c0), EC 6.3.2.9
   ATP + D-Glutamate + UDP-N-acetylmuramoyl-L-alanine → ADP + Phosphate + H+ + UDP-N-acetylmuramoyl-L-alanyl-D-glutamate  (cytosol)
   Genes: OWEHO_RS13950

3. glutamate racemase (rxn00193_c0), EC 5.1.1.3
   L-Glutamate ⇌ D-Glutamate  (cytosol)
   Genes: OWEHO_RS13715

Genes: OWEHO_RS13935, OWEHO_RS13950, OWEHO_RS13715